Gut microbiome atlas model msp_1188: Streptomycin biosynthesis
Organism: Ruminococcaceae bacterium CIM:MAG 577 (metagenomic species pangenome msp_1188)
6 reactions.
The model file names no subsystems; reactions are grouped by the subsystem or pathway that their identifiers have in BiGG, VMH, KEGG or MetaCyc, so a group may be only a fragment of its pathway.

reaction | equation | compartment | EC | gene rule | PMID
ATP:D-glucose 6-phosphotransferase | ATP + D-Glucose => ADP + D-glucose-6-phosphate | cytosol | 2.7.1.1, 2.7.1.2 | - | -
myo-Inositol:NAD+ 2-oxidoreductase | NADH + H+ + 2-Inosose => NAD + L-Inositol | cytosol | 1.1.1.18 | - | -
1D-myo-Inositol 3-phosphate phosphahydrolase | H2O + Inositol 3-phosphate => Phosphate + H+ + L-Inositol | cytosol | 3.1.3.25 | - | -
dTTP:alpha-D-glucose-1-phosphate thymidylyltransferase | Glucose-1-phosphate + TTP <=> PPi + dTDPglucose | cytosol | 2.7.7.24, 2.7.7.33 | - | -
dTDPglucose 4,6-hydro-lyase | dTDPglucose => H2O + dTDP-4-oxo-6-deoxy-D-glucose | cytosol | 4.2.1.46 | - | -
dTDP-6-deoxy-L-mannose:NADP+ 4-oxidoreductase | NADPH + H+ + dTDP-4-oxo-L-rhamnose => NADP + dTDP-rhamnose | cytosol | 1.1.1.133 | - | -